# Cyanoamino acid metabolism - Sulfurospirillum diekertiae ACSTCE
KEGG pathway sult00460
Organism: Sulfurospirillum diekertiae ACSTCE (Prokaryotes > Bacteria > Campylobacterota > Sulfurospirillum)
Derived from the reference map by orthology, which does not show that the pathway is active here.
Only part of this genome's gene assignments is listed here.
Class: Metabolism > Metabolism of other amino acids

## Reactions
- L-Asparagine => L-Aspartate. L-Asparagine + H2O <=> L-Aspartate + Ammonia (R00485, EC 3.5.1.1). Catalysed by L-asparaginase: FA592_09805.
- Glycine <=> L-Serine. 5,10-Methylenetetrahydrofolate + Glycine + H2O <=> Tetrahydrofolate + L-Serine (R00945, EC 2.1.2.1). Catalysed by glycine hydroxymethyltransferase: FA592_10510, FA592_11710.
